A KEGG organism pathway
Organism: Actinoplanes sp. N902-109 (Prokaryotes > Bacteria > Actinomycetota > Actinoplanes) (part 2 of 2)
Genes are placed on KEGG's reference pathway by orthology. The organism may not use every step.

## Reaction sequence 15
6) New starting compound: Aminoimidazole ribotide => 4-Amino-2-methyl-5-(phosphooxymethyl)pyrimidine. Aminoimidazole ribotide + S-Adenosyl-L-methionine <=> 4-Amino-2-methyl-5-(phosphooxymethyl)pyrimidine + 5'-Deoxyadenosine + L-Methionine + Formate + CO (R03472, EC 4.1.99.17). Catalysed by phosphomethylpyrimidine synthase: thiC (L083_0968).
7) 4-Amino-2-methyl-5-(phosphooxymethyl)pyrimidine => 4-Amino-5-hydroxymethyl-2-methylpyrimidine diphosphate. ATP + 4-Amino-2-methyl-5-(phosphooxymethyl)pyrimidine <=> ADP + 4-Amino-5-hydroxymethyl-2-methylpyrimidine diphosphate (R04509, EC 2.7.4.7). Catalysed by hydroxymethylpyrimidine/phosphomethylpyrimidine kinase: thiD (L083_0967).
8) 4-Amino-5-hydroxymethyl-2-methylpyrimidine diphosphate + 2-(2-Carboxy-4-methylthiazol-5-yl)ethyl phosphate => Thiamin monophosphate. 4-Amino-5-hydroxymethyl-2-methylpyrimidine diphosphate + 2-(2-Carboxy-4-methylthiazol-5-yl)ethyl phosphate <=> Thiamin monophosphate + Diphosphate + CO2 (R10712, EC 2.5.1.3). Catalysed by thiamine-phosphate pyrophosphorylase: L083_0962, thiE2 (L083_0966).
9) Thiamin monophosphate => Thiamin diphosphate. ATP + Thiamin monophosphate <=> ADP + Thiamin diphosphate (R00617, EC 2.7.4.16). Catalysed by thiamine-monophosphate kinase: thiL (L083_6919).

## Reaction sequence 16 (genes listed for only part of it)
1) Chorismate <=> 4-Hydroxybenzoate. Reaction R01302. No gene is listed for this step.
2) 4-Hydroxybenzoate + all-trans-Polyprenyl diphosphate => 4-Hydroxy-3-polyprenylbenzoate. all-trans-Polyprenyl diphosphate + 4-Hydroxybenzoate <=> 4-Hydroxy-3-polyprenylbenzoate + Diphosphate (R05000, EC 2.5.1.39). Catalysed by 4-hydroxybenzoate polyprenyltransferase: ubiA (L083_0319).
3) 4-Hydroxy-3-polyprenylbenzoate => 2-Polyprenylphenol. 2-Polyprenylphenol + CO2 <=> 4-Hydroxy-3-polyprenylbenzoate (R04985, EC 4.1.1.98). Catalysed by 4-hydroxy-3-polyprenylbenzoate decarboxylase: ubiD (L083_0318); flavin prenyltransferase: ubiX (L083_0322).
4) 2-Polyprenylphenol => 2-Polyprenyl-6-hydroxyphenol. Reaction R08768. No gene is listed for this step.
5) 2-Polyprenyl-6-hydroxyphenol => 2-Polyprenyl-6-methoxyphenol. 2-Polyprenyl-6-hydroxyphenol + S-Adenosyl-L-methionine <=> 2-Polyprenyl-6-methoxyphenol + S-Adenosyl-L-homocysteine (R08769, EC 2.1.1.222). Catalysed by 2-polyprenyl-6-hydroxyphenyl methylase / 3-demethylubiquinone-9 3-methyltransferase: ubiG (L083_7843).
6) 2-Polyprenyl-6-methoxyphenol => 2-Methoxy-6-all-trans-polyprenyl-1,4-benzoquinol. Reaction R12658. No gene is listed for this step.
7) 2-Methoxy-6-all-trans-polyprenyl-1,4-benzoquinol => 5-Methoxy-2-methyl-3-(all-trans-polyprenyl)benzene-1,4-diol. S-Adenosyl-L-methionine + 2-Methoxy-6-all-trans-polyprenyl-1,4-benzoquinol <=> S-Adenosyl-L-homocysteine + 5-Methoxy-2-methyl-3-(all-trans-polyprenyl)benzene-1,4-diol (R09737, EC 2.1.1.201). Catalysed by demethylmenaquinone methyltransferase / 2-methoxy-6-polyprenyl-1,4-benzoquinol methylase: ubiE (L083_0415).
8) 5-Methoxy-2-methyl-3-(all-trans-polyprenyl)benzene-1,4-diol => 3-Demethylubiquinol. Reaction R12067. No gene is listed for this step.
9) 3-Demethylubiquinol => Ubiquinol. S-Adenosyl-L-methionine + 3-Demethylubiquinol <=> S-Adenosyl-L-homocysteine + Ubiquinol (R12657, EC 2.1.1.64). Catalysed by 2-polyprenyl-6-hydroxyphenyl methylase / 3-demethylubiquinone-9 3-methyltransferase: ubiG.

## Reaction sequence 17 (genes listed for only part of it)
1) L-Tryptophan => L-Formylkynurenine. L-Tryptophan + Oxygen <=> L-Formylkynurenine (R00678, EC 1.13.11.11). Catalysed by tryptophan 2,3-dioxygenase: L083_7757.
2) L-Formylkynurenine => L-Kynurenine. Reaction R01959. No gene is listed for this step.
3) L-Kynurenine => 3-Hydroxy-L-kynurenine. Reaction R01960. No gene is listed for this step.
4) 3-Hydroxy-L-kynurenine => 3-Hydroxyanthranilate. 3-Hydroxy-L-kynurenine + H2O <=> 3-Hydroxyanthranilate + L-Alanine (R02668, EC 3.7.1.3). Catalysed by kynureninase: L083_6412.
5) 3-Hydroxyanthranilate => 2-Amino-3-carboxymuconate semialdehyde. Reaction R02665. No gene is listed for this step.
6) 2-Amino-3-carboxymuconate semialdehyde => Quinolinate. Quinolinate + H2O <=> 2-Amino-3-carboxymuconate semialdehyde (R04293). Non-enzymatic.
7) Quinolinate => Nicotinate D-ribonucleotide. Reaction R03348 (nadC), as in step 3 of reaction sequence 5.
8) Nicotinate D-ribonucleotide => Deamino-NAD+. Reaction R03005 (nadD), as in step 4 of reaction sequence 5.
9) Deamino-NAD+ => NAD+. Reaction R00257 (nadE), as in step 5 of reaction sequence 5.

## Reaction sequence 18 (genes listed for only part of it)
1) 5-Amino-6-(1-D-ribitylamino)uracil => 5-Amino-5-(4-hydroxybenzyl)-6-(D-ribitylimino)-5,6-dihydrouracil. Reaction R12161. No gene is listed for this step.
2) 5-Amino-5-(4-hydroxybenzyl)-6-(D-ribitylimino)-5,6-dihydrouracil => 7,8-Didemethyl-8-hydroxy-5-deazariboflavin. Reaction R12162. No gene is listed for this step.
3) New starting compound: (2S)-2-Phospholactate => (2S)-Lactyl-2-diphospho-5'-guanosine. (2S)-2-Phospholactate + GTP <=> (2S)-Lactyl-2-diphospho-5'-guanosine + Diphosphate (R09397, EC 2.7.7.68). Catalysed by 2-phospho-L-lactate/phosphoenolpyruvate guanylyltransferase: L083_6929.
4) (2S)-Lactyl-2-diphospho-5'-guanosine + 7,8-Didemethyl-8-hydroxy-5-deazariboflavin => Coenzyme F420-0. 7,8-Didemethyl-8-hydroxy-5-deazariboflavin + (2S)-Lactyl-2-diphospho-5'-guanosine <=> Coenzyme F420-0 + GMP (R09398, EC 2.7.8.28). Catalysed by LPPG:FO 2-phospho-L-lactate transferase: fbiA (L083_1151).
5) Coenzyme F420-0 => Coenzyme F420-1. Coenzyme F420-0 + GTP + L-Glutamate <=> Coenzyme F420-1 + GDP + Orthophosphate (R09399, EC 6.3.2.31). Catalysed by coenzyme F420-0:L-glutamate ligase / coenzyme F420-1:gamma-L-glutamate ligase: L083_1150.
6) Coenzyme F420-1 => Coenzyme F420. Coenzyme F420-1 + GTP + L-Glutamate <=> Coenzyme F420 + GDP + Orthophosphate (R09400, EC 6.3.2.34). Catalysed by coenzyme F420-0:L-glutamate ligase / coenzyme F420-1:gamma-L-glutamate ligase: L083_1150.

## Reaction sequence 19 (genes listed for only part of it)
1) GTP => (8S)-3',8-Cyclo-7,8-dihydroguanosine 5'-triphosphate. GTP + S-Adenosyl-L-methionine + Reduced acceptor <=> (8S)-3',8-Cyclo-7,8-dihydroguanosine 5'-triphosphate + 5'-Deoxyadenosine + L-Methionine + Acceptor (R09394, EC 4.1.99.22). Catalysed by GTP 3',8-cyclase: moaA (L083_8153).
2) (8S)-3',8-Cyclo-7,8-dihydroguanosine 5'-triphosphate => Precursor Z. (8S)-3',8-Cyclo-7,8-dihydroguanosine 5'-triphosphate + H2O <=> Precursor Z + Diphosphate (R11372, EC 4.6.1.17). Catalysed by cyclic pyranopterin monophosphate synthase: moaC (L083_8165).
3) Precursor Z => Molybdopterin. Precursor Z + 2 Thiocarboxy-[sulfur-carrier protein] <=> Molybdopterin + 2 Sulfur-carrier protein (R09395, EC 2.8.1.12). Catalysed by molybdopterin synthase catalytic subunit: moaE (L083_8162).
4) Molybdopterin => Adenylated molybdopterin. Reaction R09726. No gene is listed for this step.
5) Adenylated molybdopterin => Molybdoenzyme molybdenum cofactor. Adenylated molybdopterin + Molybdate <=> Molybdoenzyme molybdenum cofactor + AMP + H2O (R09735, EC 2.10.1.1). Catalysed by molybdopterin molybdotransferase: L083_4372, L083_7585, L083_8163.

## Reaction sequence 20 (genes listed for only part of it)
1) Tetrahydrofolate => 5,10-Methylenetetrahydrofolate. 5,10-Methylenetetrahydrofolate + Glycine + H2O <=> Tetrahydrofolate + L-Serine (R00945, EC 2.1.2.1). Catalysed by glycine hydroxymethyltransferase: glyA (L083_0707), L083_7070.
2) 5,10-Methylenetetrahydrofolate <=> 5,10-Methenyltetrahydrofolate. 5,10-Methylenetetrahydrofolate + NADP+ <=> 5,10-Methenyltetrahydrofolate + NADPH (R01220, EC 1.5.1.5). Catalysed by methylenetetrahydrofolate dehydrogenase (NADP+) / methenyltetrahydrofolate cyclohydrolase: folD (L083_4869).
3) 5,10-Methenyltetrahydrofolate <=> 10-Formyltetrahydrofolate. 5,10-Methenyltetrahydrofolate + H2O <=> 10-Formyltetrahydrofolate + H+ (R01655, EC 3.5.4.9). Catalysed by methylenetetrahydrofolate dehydrogenase (NADP+) / methenyltetrahydrofolate cyclohydrolase: folD.
4) 10-Formyltetrahydrofolate => Tetrahydrofolate. Reaction R00943. No gene is listed for this step.

## Further reactions
* Cobalt-sirohydrochlorin => Cobalt-factor III. Cobalt-sirohydrochlorin + S-Adenosyl-L-methionine <=> Cobalt-factor III + S-Adenosyl-L-homocysteine (R05808, EC 2.1.1.151). Catalysed by precorrin-2 C20-methyltransferase / precorrin-3B C17-methyltransferase: cobI.
* Cobalt-precorrin 4 => Cobalt-precorrin 5A. Cobalt-precorrin 4 + S-Adenosyl-L-methionine <=> Cobalt-precorrin 5A + S-Adenosyl-L-homocysteine (R05810, EC 2.1.1.271). Catalysed by precorrin-4/cobalt-precorrin-4 C11-methyltransferase: cobM.
* Cobalt-precorrin 5A => Cobalt-precorrin 5B. Cobalt-precorrin 5A + H2O <=> Cobalt-precorrin 5B + Acetaldehyde (R07772, EC 3.7.1.12). Catalysed by cobalt-precorrin 5A hydrolase: L083_5178.
* Cobalt-precorrin 6 => Cobalt-dihydro-precorrin 6. Cobalt-precorrin 6 + NADH + H+ <=> Cobalt-dihydro-precorrin 6 + NAD+ (R05812, EC 1.3.1.106). Catalysed by precorrin-6A/cobalt-precorrin-6A reductase: cobK.
* Cobalt-dihydro-precorrin 6 => Cobalt-precorrin 7. Cobalt-dihydro-precorrin 6 + S-Adenosyl-L-methionine <=> Cobalt-precorrin 7 + S-Adenosyl-L-homocysteine + CO2 (R07774, EC 2.1.1.196). Catalysed by precorrin-6B C5,15-methyltransferase / cobalt-precorrin-6B C5,C15-methyltransferase: cobL.
* Cobalt-precorrin 7 => Cobalt-precorrin 8. Cobalt-precorrin 7 + S-Adenosyl-L-methionine <=> Cobalt-precorrin 8 + S-Adenosyl-L-homocysteine (R07775, EC 2.1.1.289). Catalysed by precorrin-6B C5,15-methyltransferase / cobalt-precorrin-6B C5,C15-methyltransferase: cobL.
* Cobalt-precorrin 8 <=> Cobyrinate (R05814, EC 5.4.99.60). Catalysed by precorrin-8X/cobalt-precorrin-8 methylmutase: cobH.
* Cobyrinate => Cob(II)yrinate a,c diamide. Cobyrinate + 2 L-Glutamine + 2 ATP + 2 H2O <=> Cob(II)yrinate a,c diamide + 2 L-Glutamate + 2 ADP + 2 Orthophosphate (R05815, EC 6.3.5.11). Catalysed by cobyrinic acid a,c-diamide synthase: cobB, L083_5177.
* (1R,6R)-6-Hydroxy-2-succinylcyclohexa-2,4-diene-1-carboxylate => 2-Succinylbenzoate. 2-Succinylbenzoate + H2O <=> (1R,6R)-6-Hydroxy-2-succinylcyclohexa-2,4-diene-1-carboxylate (R04031, EC 4.2.1.113). Catalysed by o-succinylbenzoate synthase: menC (L083_3326), L083_4361.
* Malonyl-[acp] methyl ester => 3-Ketoglutaryl-[acp] methyl ester. Malonyl-[acp] methyl ester + Malonyl-[acyl-carrier protein] <=> 3-Ketoglutaryl-[acp] methyl ester + CO2 + Acyl-carrier protein (R10115, EC 2.3.1.179). Catalysed by 3-oxoacyl-[acyl-carrier-protein] synthase II: L083_1759, L083_2836, L083_2871.
* 3-Ketoglutaryl-[acp] methyl ester => 3-Hydroxyglutaryl-[acp] methyl ester. 3-Ketoglutaryl-[acp] methyl ester + NADPH + H+ <=> 3-Hydroxyglutaryl-[acp] methyl ester + NADP+ (R10116, EC 1.1.1.100). Catalysed by 3-oxoacyl-[acyl-carrier protein] reductase: L083_0235, L083_0620, fabG (L083_0670), L083_1587, L083_2214, L083_2739, L083_3003, L083_3105, L083_3128, L083_3764, L083_5711, L083_6393, L083_7149, L083_7161, L083_7610.
* Glutaryl-[acp] methyl ester => 3-Ketopimeloyl-[acp] methyl ester. Glutaryl-[acp] methyl ester + Malonyl-[acyl-carrier protein] <=> 3-Ketopimeloyl-[acp] methyl ester + CO2 + Acyl-carrier protein (R10119, EC 2.3.1.179). Catalysed by 3-oxoacyl-[acyl-carrier-protein] synthase II: L083_1759, L083_2836, L083_2871.
* 3-Ketopimeloyl-[acp] methyl ester => 3-Hydroxypimeloyl-[acp] methyl ester. 3-Ketopimeloyl-[acp] methyl ester + NADPH + H+ <=> 3-Hydroxypimeloyl-[acp] methyl ester + NADP+ (R10120, EC 1.1.1.100). Catalysed by 3-oxoacyl-[acyl-carrier protein] reductase: L083_0235, L083_0620, fabG, L083_1587, L083_2214, L083_2739, L083_3003, L083_3105, L083_3128, L083_3764, L083_5711, L083_6393, L083_7149, L083_7161, L083_7610.
* Demethylmenaquinol => Menaquinol. Demethylmenaquinol + S-Adenosyl-L-methionine <=> Menaquinol + S-Adenosyl-L-homocysteine (R09736, EC 2.1.1.163). Catalysed by demethylmenaquinone methyltransferase / 2-methoxy-6-polyprenyl-1,4-benzoquinol methylase: ubiE.
* D-Fructose 6-phosphate => D-Mannose 6-phosphate. D-Mannose 6-phosphate <=> D-Fructose 6-phosphate (R00772, EC 5.3.1.8). Catalysed by mannose-6-phosphate isomerase: mpi (L083_1170).
* D-Mannose 1-phosphate => GDP-mannose. GTP + D-Mannose 1-phosphate <=> Diphosphate + GDP-mannose (R00885, EC 2.7.7.13). Catalysed by mannose-1-phosphate guanylyltransferase: L083_1906.
* 7,8-Dihydroneopterin => 6-(Hydroxymethyl)-7,8-dihydropterin. 7,8-Dihydroneopterin <=> Glycolaldehyde + 6-(Hydroxymethyl)-7,8-dihydropterin (R03504, EC 4.1.2.25). Catalysed by 7,8-dihydroneopterin aldolase/epimerase/oxygenase: L083_7874.
* 6-(Hydroxymethyl)-7,8-dihydropterin => Dihydropteroate. 6-(Hydroxymethyl)-7,8-dihydropterin + 4-Aminobenzoate <=> Dihydropteroate + H2O (R03066, EC 2.5.1.15). Catalysed by dihydropteroate synthase: folP (L083_4611), L083_7875.
* 6-Hydroxymethyl-7,8-dihydropterin diphosphate => Dihydropteroate. 6-Hydroxymethyl-7,8-dihydropterin diphosphate + 4-Aminobenzoate <=> Diphosphate + Dihydropteroate (R03067, EC 2.5.1.15). Catalysed by dihydropteroate synthase: folP, L083_7875.
* Dihydropteroate => Dihydrofolate. ATP + Dihydropteroate + L-Glutamate <=> ADP + Orthophosphate + Dihydrofolate (R02237, EC 6.3.2.12, 6.3.2.17). Catalysed by dihydrofolate synthase / folylpolyglutamate synthase: folC (L083_1507).
* D-Glucose 1-phosphate => UDP-glucose. UTP + D-Glucose 1-phosphate <=> Diphosphate + UDP-glucose (R00289, EC 2.7.7.9). Catalysed by UTP--glucose-1-phosphate uridylyltransferase: gtaB (L083_7586).
* UDP-glucose => UDP-glucuronate. UDP-glucose + H2O + 2 NAD+ <=> UDP-glucuronate + 2 NADH + 2 H+ (R00286, EC 1.1.1.22). Catalysed by UDPglucose 6-dehydrogenase: L083_1139, udgA (L083_5251), ugd (L083_5498), L083_7340.
* L-Gulonate => L-Gulono-1,4-lactone. L-Gulono-1,4-lactone + H2O <=> L-Gulonate (R02933, EC 3.1.1.17). Catalysed by gluconolactonase: L083_3178.
* 2-Oxo-3-hydroxy-4-phosphobutanoate <=> O-Phospho-4-hydroxy-L-threonine. O-Phospho-4-hydroxy-L-threonine + 2-Oxoglutarate <=> 2-Oxo-3-hydroxy-4-phosphobutanoate + L-Glutamate (R05085, EC 2.6.1.52). Catalysed by phosphoserine aminotransferase: L083_0523.
* Pyridoxine phosphate => Pyridoxal phosphate. Pyridoxine phosphate + Oxygen <=> Hydrogen peroxide + Pyridoxal phosphate (R00278, EC 1.4.3.5). Catalysed by pyridoxamine 5'-phosphate oxidase: pdxH (L083_0525).
* Thiamin monophosphate => Thiamine. Thiamin monophosphate + H2O <=> Thiamine + Orthophosphate (R02135, EC 3.1.3.1). Catalysed by alkaline phosphatase: L083_3524, L083_6465.
* 7,8-Diaminononanoate => Dethiobiotin. ATP + 7,8-Diaminononanoate + CO2 <=> ADP + Orthophosphate + Dethiobiotin (R03182, EC 6.3.3.3). Catalysed by dethiobiotin synthetase: bioD (L083_6632).
* (2R)-O-Phospho-3-sulfolactate => (2R)-3-Sulfolactate. (2R)-O-Phospho-3-sulfolactate + H2O <=> (2R)-3-Sulfolactate + Orthophosphate (R05789, EC 3.1.3.71). Catalysed by 2-phosphosulfolactate phosphatase: L083_6026.
* 3-Aminopropanal => beta-Alanine. 3-Aminopropanal + NAD+ + H2O <=> beta-Alanine + NADH + H+ (R00904, EC 1.2.1.3). Catalysed by aldehyde dehydrogenase (NAD+): L083_7403, L083_7506.
* 8-Amino-7-(carboxyamino)nonanoate => Dethiobiotin. 8-Amino-7-(carboxyamino)nonanoate + ATP <=> Dethiobiotin + ADP + Orthophosphate (R12934, EC 6.3.3.3). Catalysed by dethiobiotin synthetase: bioD.
* L-Glutamate => gamma-L-Glutamyl-L-cysteine. ATP + L-Glutamate + L-Cysteine <=> ADP + Orthophosphate + gamma-L-Glutamyl-L-cysteine (R00894, EC 6.3.2.2). Catalysed by glutamate---cysteine ligase: gshA (L083_7400).
* D-Ribose 5-phosphate + D-Glyceraldehyde 3-phosphate + L-Glutamine => Pyridoxal phosphate. D-Ribose 5-phosphate + D-Glyceraldehyde 3-phosphate + L-Glutamine <=> Pyridoxal phosphate + L-Glutamate + 3 H2O + Orthophosphate (R10089, EC 4.3.3.6). Catalysed by pyridoxal 5'-phosphate synthase pdxS subunit: snz1 (L083_6072); pyridoxal 5'-phosphate synthase pdxT subunit: L083_6071.
* 7,8-Dihydroneopterin 3'-triphosphate => 7,8-Dihydroneopterin. 7,8-Dihydroneopterin 3'-triphosphate + 3 H2O <=> 7,8-Dihydroneopterin + 3 Orthophosphate (R04620, EC 3.1.3.1). Catalysed by alkaline phosphatase: L083_3524, L083_6465; alkaline phosphatase D: L083_1511, phoD (L083_8149).
* Chorismate => 4-Amino-4-deoxychorismate. Chorismate + L-Glutamine <=> 4-Amino-4-deoxychorismate + L-Glutamate (R01716, EC 2.6.1.85). Catalysed by para-aminobenzoate synthetase component II: trpG (L083_0063); para-aminobenzoate synthetase component I: pabB (L083_3999); para-aminobenzoate synthetase: trpE (L083_2870).
* Phylloquinone => Phylloquinol. Phylloquinone + NADH + H+ <=> Phylloquinol + NAD+ (R03816, EC 1.6.5.2). Catalysed by NAD(P)H dehydrogenase (quinone): L083_1560; NAD(P)H dehydrogenase (quinone): wrbA (L083_6666); NAD(P)H dehydrogenase (quinone): L083_0085, L083_2274, L083_6410.
* Heme => Heme O. Heme + H2O + trans,trans-Farnesyl diphosphate <=> Heme O + Diphosphate (R07411, EC 2.5.1.141). Catalysed by heme o synthase: L083_2170.
* Heme O => Heme A. Heme O + H2O + 2 Acceptor <=> Heme A + 2 Reduced acceptor (R07412, EC 1.17.99.9). Catalysed by heme a synthase: ctaA (L083_2173).
* GTP => 7,8-Dihydroneopterin 3'-triphosphate. GTP + H2O <=> 7,8-Dihydroneopterin 3'-triphosphate + Formate (R00424, EC 3.5.4.16). Catalysed by GTP cyclohydrolase IA: L083_2975, folE (L083_7887).
* 7,8-Dihydroneopterin 3'-triphosphate => 6-Pyruvoyltetrahydropterin. 7,8-Dihydroneopterin 3'-triphosphate <=> 6-Pyruvoyltetrahydropterin + Triphosphate (R04286, EC 4.2.3.12). Catalysed by 6-pyruvoyltetrahydropterin/6-carboxytetrahydropterin synthase: ptpS (L083_2974).
* 4-Methyl-5-(2-phosphooxyethyl)thiazole + 4-Amino-5-hydroxymethyl-2-methylpyrimidine diphosphate => Thiamin monophosphate. 4-Amino-5-hydroxymethyl-2-methylpyrimidine diphosphate + 4-Methyl-5-(2-phosphooxyethyl)thiazole <=> Diphosphate + Thiamin monophosphate (R03223, EC 2.5.1.3). Catalysed by thiamine-phosphate pyrophosphorylase: L083_0962, thiE2.
* Menaquinone => Menaquinol. Menaquinone + H+ + NADH <=> Menaquinol + NAD+ (R02964, EC 1.6.5.2). Catalysed by NAD(P)H dehydrogenase (quinone): L083_1560; NAD(P)H dehydrogenase (quinone): wrbA; NAD(P)H dehydrogenase (quinone): L083_0085, L083_2274, L083_6410.
* NAD+ => NADP+. ATP + NAD+ <=> ADP + NADP+ (R00104, EC 2.7.1.23). Catalysed by NAD+ kinase: ppnK (L083_5817), L083_6440.
* Tetrahydrofolate <=> THF-L-glutamate. ATP + Tetrahydrofolate + L-Glutamate <=> ADP + Orthophosphate + THF-L-glutamate (R00942, EC 6.3.2.17). Catalysed by dihydrofolate synthase / folylpolyglutamate synthase: folC.
* 4-Amino-5-hydroxymethyl-2-methylpyrimidine => 4-Amino-2-methyl-5-(phosphooxymethyl)pyrimidine. ATP + 4-Amino-5-hydroxymethyl-2-methylpyrimidine <=> ADP + 4-Amino-2-methyl-5-(phosphooxymethyl)pyrimidine (R03471, EC 2.7.1.49). Catalysed by hydroxymethylpyrimidine/phosphomethylpyrimidine kinase: thiD.
* Enzyme N6-(dihydrolipoyl)lysine <=> Enzyme N6-(lipoyl)lysine. Enzyme N6-(dihydrolipoyl)lysine + NAD+ <=> Enzyme N6-(lipoyl)lysine + NADH + H+ (R07618, EC 1.8.1.4). Catalysed by dihydrolipoyl dehydrogenase: L083_1864.
* Pyridoxal <=> Pyridoxal phosphate. ATP + Pyridoxal <=> ADP + Pyridoxal phosphate (R00174, EC 2.7.1.35). Catalysed by pyridoxine kinase: pdxY (L083_3313).
* L-Methionine => S-Adenosyl-L-methionine. Orthophosphate + Diphosphate + S-Adenosyl-L-methionine <=> ATP + L-Methionine + H2O (R00177, EC 2.5.1.6). Catalysed by S-adenosylmethionine synthetase: metK (L083_1822), L083_3032, L083_5920, L083_7151.
* Nicotinamide => Nicotinate. Nicotinamide + H2O <=> Nicotinate + Ammonia (R01268, EC 3.5.1.19). Catalysed by nicotinamidase/pyrazinamidase: pncA (L083_1269).
* Nicotinate => Nicotinate D-ribonucleotide. Nicotinate D-ribonucleotide + Diphosphate + ADP + Orthophosphate <=> Nicotinate + 5-Phospho-alpha-D-ribose 1-diphosphate + ATP + H2O + H+ (R01724, EC 6.3.4.21). Catalysed by nicotinate phosphoribosyltransferase: pncB (L083_1270).
* Cob(I)alamin => Cobamide coenzyme. ATP + Cob(I)alamin <=> Triphosphate + Cobamide coenzyme (R01492, EC 2.5.1.17). Catalysed by cob(I)alamin adenosyltransferase: L083_7055; cob(I)alamin adenosyltransferase: btuR.
* Pyridoxine <=> Pyridoxine phosphate. ATP + Pyridoxine <=> ADP + Pyridoxine phosphate (R01909, EC 2.7.1.35). Catalysed by pyridoxine kinase: pdxY.
* 3-(4-Hydroxyphenyl)pyruvate => Homogentisate. 3-(4-Hydroxyphenyl)pyruvate + Oxygen <=> Homogentisate + CO2 (R02521, EC 1.13.11.27). Catalysed by 4-hydroxyphenylpyruvate dioxygenase: L083_7821.
* L-Cysteine => [Enzyme]-S-sulfanylcysteine. [Enzyme]-cysteine + L-Cysteine <=> [Enzyme]-S-sulfanylcysteine + L-Alanine (R07460, EC 2.8.1.7). Catalysed by cysteine desulfurase: L083_1890, L083_7002.
* Reduced FMN => Dimethylbenzimidazole. Reduced FMN + Oxygen <=> Dimethylbenzimidazole + D-Erythrose 4-phosphate + H2O (R09083, EC 1.13.11.79). Catalysed by 5,6-dimethylbenzimidazole synthase: L083_1238.
* THF-polyglutamate <=> THF-polyglutamate. ATP + THF-polyglutamate(n) + L-Glutamate <=> ADP + Orthophosphate + THF-polyglutamate(n+1) (R04241, EC 6.3.2.17). Catalysed by dihydrofolate synthase / folylpolyglutamate synthase: folC.

## Other genes on the map
* folK (L083_7873): 2-amino-4-hydroxy-6-hydroxymethyldihydropteridine pyrophosphokinase [K00950; EC 2.7.6.3]

The pathway described above: Biosynthesis of cofactors - Actinoplanes sp. N902-109
KEGG pathway actn01240

## Modules complete in this genome
* Adenine ribonucleotide biosynthesis, IMP => ADP,ATP (M00049)
* Pyrimidine ribonucleotide biosynthesis, UMP => UDP/UTP,CDP/CTP (M00052)
* NAD biosynthesis, aspartate => quinolinate => NAD (M00115)
* Pantothenate biosynthesis, valine/L-aspartate => pantothenate (M00119)
* Coenzyme A biosynthesis, pantothenate => CoA (M00120)
* Siroheme biosynthesis, glutamyl-tRNA => siroheme (M00846)
* Lipoic acid biosynthesis, plants and bacteria, octanoyl-ACP => dihydrolipoyl-E2/H (M00881)
* Heme biosynthesis, bacteria, glutamyl-tRNA => coproporphyrin III => heme (M00926)
* Pyridoxal phosphate biosynthesis, R5P + glyceraldehyde-3P + glutamine => pyridoxal-P (M00916)
* Menaquinone biosynthesis, futalosine pathway (M00930)
